Cardiolipin Biosynthesis CL(12:0/16:1(11Z)/18:0/26:1(9Z)) (SMP0006544, PW007342)

Organism: Saccharomyces cerevisiae
Category: Metabolite Pathway / Metabolic

Description:
The biosynthesis of cardiolipin (CL) begins in the endoplasmic reticulum. Glycerone phosphate interacts with an NADPH resulting in the release of NADP and glycerol 3-phosphate. Glycerol 3-phosphate reacts with glycerol-3-phosphate O-acyltransferase resulting in the release of 1-acyl-sn-glycerol 3-phosphate (lysophosphatidic acid or LysoPA). The resulting compound reacts with an acyl-CoA via lysophosphatidate acyltransferase, resulting in the release of a phosphatidic acid (PA or 1,2-diacyl-sn-glycerol 3-phosphate). Phosphatidic acid is transported to the mitochondrial outer membrane. Once in, it gets transported into the mitochondrial inner membrane. The phosphatidic acid reacts with cytidine triphosphate through a phosphatidate cytidyltransferase resulting in the release of a CDP-diacylglycerol (CDP-DG). The resulting compound reacts with a glycerol 3-phosphate through a CDP-diacylglycerol-glycerol-3-phosphate 3-phosphatidyltransferase resulting in the release of cytidine monophosphate and phosphatidylglycerophosphate (PGP). PGP reacts with phosphatidylglycerophosphatase GEP4 resulting in the release of phosphatidylglycerol (PG). PG reacts with a CDP-DG through a cardiolipin synthase resulting in the release of CL and cytidine monophosphate. Cardiolipin remodelling begins with the removal of an acyl chain to form 1-monolysocardiolipin (1-MLCL) via the lipase Cld1p. This is followed by the enzyme Taz1p transferring an acyl chain from a phospholipid (e.g. phosphatidylcholine) to reform cardiolipin.

Steps:
1. Hydrogen Ion + Glycerone phosphate + NADPH => NADP + Glycerol 3-phosphate
2. (2E)-Hexadecenoyl-CoA + Glycerol 3-phosphate => Coenzyme A + 1-palmitoylglycerol 3-phosphate; enzyme: Glycerol-3-phosphate O-acyltransferase (GPT2, SCT1)
3. Palmityl-CoA + 1-palmitoylglycerol 3-phosphate => Coenzyme A + PA(12:0/16:1(11Z)); enzyme: oleoyl-CoA: lysophosphatidate acyltransferase (LOA1, ALE1, TGL4, SLC1, TGL5)
4. Transport: PA(12:0/16:1(11Z)) [Mitochondrial Outer Membrane] => PA(12:0/16:1(11Z)) [Inner Membrane]; transporter: Ups1/Mdm35p heterodimer (UPS1, MDM35)
5. Transport: PA(12:0/16:1(11Z)) [Endoplasmic Reticulum] => PA(12:0/16:1(11Z)) [Mitochondrial Outer Membrane]; transporter: ERMES COMPLEX (MMM1, MDM12, MDM10, MDM34)
6. Cytidine triphosphate + Hydrogen Ion + PA(12:0/16:1(11Z)) => Pyrophosphate + CDP-DG(12:0/16:1(11Z)); enzyme: Phosphatidate cytidylyltransferase (CDS1, TAM41); EC 2.7.7.41
7. Glycerol 3-phosphate + CDP-DG(12:0/16:1(11Z)) => Cytidine monophosphate + PGP(16:0/16:0) + Hydrogen Ion; enzyme: CDP-diacylglycerol--glycerol-3-phosphate 3-phosphatidyltransferase (PGS1); EC 2.7.8.5
8. Water + PGP(16:0/16:0) => PG(16:0/16:0) + Phosphate; enzyme: Phosphatidylglycerophosphatase GEP4, mitochondrial (GEP4); EC 3.1.3.27
9. PG(16:0/16:0) + CDP-DG(18:0/26:1(9Z)) => Cytidine monophosphate + Hydrogen Ion + CL(12:0/16:1(11Z)/18:0/26:1(9Z)); enzyme: Cardiolipin synthase (CMP-forming) (CRD1); EC 2.7.8.41
10. CL(12:0/16:1(11Z)/18:0/26:1(9Z)) => CL(12:0/16:1(11Z)/18:0/26:1(9Z)) (the change is not specified)
11. CL(12:0/16:1(11Z)/18:0/26:1(9Z)) => 1-MLCL(0:0/16:0/16:0/16:0); enzyme: lipase Cldp1 (CENPK1137D_3078)
12. 1-MLCL(0:0/16:0/16:0/16:0) => 2-MLCL(16:0/16:0/16:0/0:0)
13. 2-MLCL(16:0/16:0/16:0/0:0) => 2-MLCL(16:0/16:0/16:0/0:0) (the change is not specified)
14. 2-MLCL(16:0/16:0/16:0/0:0) => CL(12:0/16:1(11Z)/18:0/26:1(9Z)); enzyme: transacylase Taz1p (CENPK1137D_1833)

Proteins:
Glycerol-3-phosphate O-acyltransferase 2 (GPT2, P36148); Glycerol-3-phosphate O-acyltransferase 1 (SCT1, P32784); acyl-CoA:lyso-phospholipid acyltransferase (ALE1, Q08548); Probable 1-acyl-sn-glycerol-3-phosphate acyltransferase (SLC1, P33333); Lipase 4 (TGL4, P36165); Lysophosphatidic acid:oleoyl-CoA acyltransferase 1 (LOA1, Q06508); Lipase 5 (TGL5, Q12043); CDP-diacylglycerol--glycerol-3-phosphate 3-phosphatidyltransferase (PGS1, P25578); Phosphatidate cytidylyltransferase, mitochondrial (TAM41, P53230); Phosphatidylglycerophosphatase GEP4, mitochondrial (GEP4, P38812); Protein UPS1, mitochondrial (UPS1, Q05776); Mitochondrial distribution and morphology protein 34 (MDM34, P53083); Phosphatidate cytidylyltransferase (CDS1, P38221); Mitochondrial distribution and morphology protein 35 (MDM35, O60200); Maintenance of mitochondrial morphology protein 1 (MMM1, P41800); Mitochondrial distribution and morphology protein 10 (MDM10, P18409); Mitochondrial distribution and morphology protein 12 (MDM12, Q92328); Cardiolipin synthase (CMP-forming) (CRD1, Q07560); lipase Cldp1 (CENPK1137D_3078, N1P9W4); transacylase Taz1p (CENPK1137D_1833, N1NWI7)

Metabolites:
(2E)-Hexadecenoyl-CoA; 1-MLCL(0:0/16:0/16:0/16:0); 1-palmitoylglycerol 3-phosphate; 2-MLCL(16:0/16:0/16:0/0:0); CDP-DG(12:0/16:1(11Z)); CDP-DG(18:0/26:1(9Z)); CL(12:0/16:1(11Z)/18:0/26:1(9Z)); Coenzyme A; Cytidine monophosphate; Cytidine triphosphate; Glycerol 3-phosphate; Glycerone phosphate; Hydrogen Ion; NADP; NADPH; PA(12:0/16:1(11Z)); PG(16:0/16:0); PGP(16:0/16:0); Palmityl-CoA; Phosphate; Pyrophosphate; Water

References:
PMID 8196651, PMID 7961476, PMID 15210723, PMID 7476212, PMID 8789261, PMID 9169874, PMID 11544256, PMID 8196765, PMID 24374639, PMID 7608137, PMID 1332308, PMID 8972579, PMID 8203164